Lactobacillus helveticus strain AJT (Tjmoutinho/Lactobacillus): D-Glutamine and D-glutamate metabolism
Organism: Lactobacillus helveticus
3 reactions and 3 genes.
The model file names no subsystems; reactions are grouped by the subsystem or pathway that their identifiers have in BiGG, VMH, KEGG or MetaCyc, so a group may be only a fragment of its pathway.

reaction | equation | compartment | EC | gene rule | PMID
glutamate racemase | L-Glutamate ⇌ D-Glutamate | cytosol | 5.1.1.3 | 1587__SBML_DOT5SBML_DOT__peg_._1610 or 1587__SBML_DOT5SBML_DOT__peg_._1064 | -
UDP-N-acetylmuramoyl-L-alanine:D-glutamate ligase(ADP-forming) | ATP + D-Glutamate + UDP-N-acetylmuramoyl-L-alanine → ADP + Phosphate + H+ + UDP-N-acetylmuramoyl-L-alanyl-D-glutamate | cytosol | 6.3.2.9 | 1587__SBML_DOT5SBML_DOT__peg_._1109 | -
UDP-N-acetylmuramate:L-alanine ligase (ADP-forming) | ATP + L-Alanine + UDP-MurNAc → ADP + Phosphate + H+ + UDP-N-acetylmuramoyl-L-alanine | cytosol | 6.3.2.8 | - | -

Genes: 1587__SBML_DOT5SBML_DOT__peg_._1109, 1587__SBML_DOT5SBML_DOT__peg_._1610, 1587__SBML_DOT5SBML_DOT__peg_._1064